One subsystem of EMBL GEMs Bacteroides barnesiae DSM 18169 JCM 13652, a genome-scale metabolic model of Bacteroides barnesiae DSM 18169 JCM 13652: 5 reactions and 3 genes.
The model file names no subsystems; reactions are grouped by the subsystem or pathway that their identifiers have in BiGG, VMH, KEGG or MetaCyc, so a group may be only a fragment of its pathway.

reaction | equation | compartment | EC | gene rule | PMID
Cytochrome-c oxidase (2 protons translocated) periplasm | 4 H+ [cytosol] + 0.5 O2 [cytosol] + 2 Ferrocytochrome C [cytosol] → H2O [cytosol] + 2 H+ [periplasm] + 2 Ferricytochrome c [cytosol] | several | 1.9.3.1 | - | -
Cytochrome b Cytochrome c electron transfer | Ferrocytochrome c C42H53FeN8O6S2 + Ferricytochrome c ⇌ Ferricytochrome b + Ferrocytochrome C | cytosol | - | C510_RS0104355 [WP_018710115_1] | -
Cytochrome b Menaquinone oxidoreductase | Menaquinol 8 [cytosol] + 2 Ferricytochrome b [cytosol] → Menaquinone 8 [cytosol] + 2 H+ [periplasm] + 2 Ferrocytochrome c C42H53FeN8O6S2 [cytosol] | several | - | - | -
Rubredoxin oxidoreductase | NADH + 2 Rubredoxin oxidized → H+ + NAD+ + 2 Rubredoxin reduced | cytosol | - | rd [WP_008142835_1] and C510_RS0100950 [WP_018709461_1] | -
Rubredoxin oxygen reductase | 4 H+ + O2 + 4 Rubredoxin reduced → 2 H2O + 4 Rubredoxin oxidized | cytosol | - | - | -

Genes: C510_RS0104355, rd, C510_RS0100950

Subsystem: Energy Metabolism